Cardiolipin Biosynthesis CL(i-13:0/i-22:0/i-18:0/18:2(9Z,11Z)) (SMP0060394, PW061344)

Organism: Homo sapiens
Category: Disease

Description
Cardiolipin (CL) is an important component of the inner mitochondrial membrane where it constitutes about 20% of the total lipid composition. It is essential for the optimal function of numerous enzymes that are involved in mitochondrial energy metabolism. (Wikipedia) Cardiolipin biosynthesis occurs mainly in the mitochondria, but there also exists an alternative synthesis route for CDP-diacylglycerol that takes place in the endoplasmic reticulum. This second route may supplement this pathway. All membrane-localized enzymes are coloured dark green in the image. First, dihydroxyacetone phosphate (or glycerone phosphate) from glycolysis is used by the cytosolic enzyme glycerol-3-phosphate dehydrogenase [NAD(+)] to synthesize sn-glycerol 3-phosphate. Second, the mitochondrial outer membrane enzyme glycerol-3-phosphate acyltransferase esterifies an acyl-group to the sn-1 position of sn-glycerol 3-phosphate to form 1-acyl-sn-glycerol 3-phosphate (lysophosphatidic acid or LPA). Third, the enzyme 1-acyl-sn-glycerol-3-phosphate acyltransferase converts LPA into phosphatidic acid (PA or 1,2-diacyl-sn-glycerol 3-phosphate) by esterifying an acyl-group to the sn-2 position of the glycerol backbone. PA is then transferred to the inner mitochondrial membrane to continue cardiolipin synthesis. Fourth, magnesium-dependent phosphatidate cytidylyltransferase catalyzes the conversion of PA into CDP-diacylglycerol. Fifth, CDP-diacylglycerol--glycerol-3-phosphate 3-phosphatidyltransferase synthesizes phosphatidylglycerophosphate (PGP). Sixth, phosphatidylglycerophosphatase and protein-tyrosine phosphatase dephosphorylates PGP to form phosphatidylglycerol (PG). Last, cardiolipin synthase catalyzes the synthesis of cardiolipin by transferring a phosphatidyl group from a second CDP-diacylglycerol to PG. It requires a divalent metal cation cofactor. Newly synthesized cardiolipins undergo remodeling, a process carried out by the enzyme tafazzin. A mutated tafazzin gene disrupts this post-synthetic remodeling and causes Barth syndrome (BTHS), an X-linked human disease (PMID: 16973164). BTHS patients seem to lack acyl specificity and consequently, many potential cardiolipin species can exist (PMID: 16226238).

Reactions and transport
1. NADH + Dihydroxyacetone phosphate + Hydrogen Ion => NAD + Glycerol 3-phosphate; enzyme: Glycerol-3-phosphate dehydrogenase [NAD(+)], cytoplasmic (GPD1)
2. Isotridecanoyl-CoA + Glycerol 3-phosphate => Coenzyme A + LPA(i-13:0/0:0); enzyme: Glycerol-3-phosphate acyltransferase 1, mitochondrial (GPAM)
3. LPA(i-13:0/0:0) + Isodocosanoyl-CoA => Coenzyme A + PA(i-13:0/i-22:0); enzyme: 1-acyl-sn-glycerol-3-phosphate acyltransferase epsilon (AGPAT5)
4. Cytidine triphosphate + PA(i-13:0/i-22:0) => CDP-DG(i-13:0/i-22:0) + Pyrophosphate; enzyme: Phosphatidate cytidylyltransferase 2 (CDS2); EC 2.7.7.41
5. CDP-DG(i-13:0/i-22:0) + Glycerol 3-phosphate => Cytidine monophosphate + PGP(i-13:0/i-22:0); enzyme: CDP-diacylglycerol--glycerol-3-phosphate 3-phosphatidyltransferase, mitochondrial (PGS1); EC 2.7.8.5
6. Water + PGP(i-13:0/i-22:0) => PG(i-13:0/i-22:0) + Phosphate; enzyme: Phosphatidylglycerophosphatase and protein-tyrosine phosphatase 1 (PTPMT1)
7. PG(i-13:0/i-22:0) + CDP-DG(i-18:0/18:2(9Z,11Z)) => Cytidine monophosphate + CL(i-13:0/i-22:0/i-18:0/18:2(9Z,11Z)); enzyme: Cardiolipin synthase (CRLS1)

Linked pathways
Glycolysis via Dihydroxyacetone phosphate

Proteins
Phosphatidate cytidylyltransferase 2 (CDS2, O95674); Cardiolipin synthase (CRLS1, Q9UJA2); CDP-diacylglycerol--glycerol-3-phosphate 3-phosphatidyltransferase, mitochondrial (PGS1, Q32NB8); Glycerol-3-phosphate acyltransferase 1, mitochondrial (GPAM, Q9HCL2); Glycerol-3-phosphate dehydrogenase [NAD(+)], cytoplasmic (GPD1, P21695); Phosphatidylglycerophosphatase and protein-tyrosine phosphatase 1 (PTPMT1, Q8WUK0); 1-acyl-sn-glycerol-3-phosphate acyltransferase epsilon (AGPAT5, Q9NUQ2)

Metabolites
CDP-DG(i-13:0/i-22:0); CDP-DG(i-18:0/18:2(9Z,11Z)); CL(i-13:0/i-22:0/i-18:0/18:2(9Z,11Z)); Coenzyme A; Cytidine monophosphate; Cytidine triphosphate; Dihydroxyacetone phosphate; Glycerol 3-phosphate; Hydrogen Ion; Isodocosanoyl-CoA; Isotridecanoyl-CoA; LPA(i-13:0/0:0); NAD; NADH; PA(i-13:0/i-22:0); PG(i-13:0/i-22:0); PGP(i-13:0/i-22:0); Phosphate; Pyrophosphate; Water

References
PMID 16678169, PMID 21173190, PMID 22409430, PMID 18238778, PMID 16460752, PMID 24549054, PMID 7772607, PMID 14702039, PMID 17974005